# De Novo Triacylglycerol Biosynthesis TG(16:0/18:1(11Z)/20:4(8Z,11Z,14Z,17Z)) (SMP0065209, PW066219)

Organism: Mus musculus
Category: Metabolic

## Description
A triglyceride (TG, triacylglycerol, TAG, or triacylglyceride) is an ester derived from glycerol and three fatty acids. Triglycerides are the main constituents of body fat in humans and other animals, as well as vegetable fat. They are also present in the blood to enable the bidirectional transference of adipose fat and blood glucose from the liver, and are a major component of human skin oils (Wikipedia). De novo biosynthesis of triglycerides is also known as the phosphatidic acid pathway, and it is mainly associated with the liver and adipose tissue. All membrane-localized enzymes are coloured dark green in the image. First, dihydroxyacetone phosphate (or glycerone phosphate) from glycolysis is used by the cytosolic enzyme glycerol-3-phosphate dehydrogenase [NAD(+)] to synthesize sn-glycerol 3-phosphate. Second, the mitochondrial outer membrane enzyme glycerol-3-phosphate acyltransferase esterifies an acyl-group to the sn-1 position of sn-glycerol 3-phosphate to form 1-acyl-sn-glycerol 3-phosphate (lysophosphatidic acid or LPA). The next three steps are localized to the endoplasmic reticulum membrane. The enzyme 1-acyl-sn-glycerol-3-phosphate acyltransferase converts LPA into phosphatidic acid (1,2-diacyl-sn-glycerol 3-phosphate) by esterifying an acyl-group to the sn-2 position of the glycerol backbone. Next, magnesium-dependent phosphatidate phosphatase catalyzes the conversion of phosphatidic acid into diacylglycerol. Last, the enzyme diacylglycerol O-acyltransferase synthesizes triacylglycerol from diacylglycerol and a fatty acyl-CoA.

## Steps
1. NADH + Dihydroxyacetone phosphate + Hydrogen Ion => NAD + Glycerol 3-phosphate; enzyme: Glycerol-3-phosphate dehydrogenase [NAD(+)], cytoplasmic (Gpd1)
2. Palmityl-CoA + Glycerol 3-phosphate => Coenzyme A + LPA(16:0/0:0); enzyme: Glycerol-3-phosphate acyltransferase 1, mitochondrial (Gpam)
3. Transport: LPA(16:0/0:0) [Mitochondrial Outer Membrane] => LPA(16:0/0:0) [Endoplasmic Reticulum Membrane]
4. LPA(16:0/0:0) + cis-Vaccenoyl-CoA => Coenzyme A + PA(16:0/18:1(11Z)); enzyme: 1-acyl-sn-glycerol-3-phosphate acyltransferase beta (Agpat2)
5. Water + PA(16:0/18:1(11Z)) => DG(16:0/18:1(11Z)/0:0) + Phosphate; enzyme: Phosphatidate phosphatase LPIN1 (Lpin1)
6. DG(16:0/18:1(11Z)/0:0) + Eicosatetraenoyl-CoA => Coenzyme A + TG(16:0/18:1(11Z)/20:4(8Z,11Z,14Z,17Z)); enzyme: Diacylglycerol O-acyltransferase 1 (Dgat1)

## Linked pathways
Glycolysis via Dihydroxyacetone phosphate

## Proteins
Diacylglycerol O-acyltransferase 1 (Dgat1, Q9Z2A7); Glycerol-3-phosphate acyltransferase 1, mitochondrial (Gpam, Q61586); Phosphatidate phosphatase LPIN1 (Lpin1, Q91ZP3); 1-acyl-sn-glycerol-3-phosphate acyltransferase beta (Agpat2, Q8K3K7); Glycerol-3-phosphate dehydrogenase [NAD(+)], cytoplasmic (Gpd1, P13707)

## Metabolites
Coenzyme A; DG(16:0/18:1(11Z)/0:0); Dihydroxyacetone phosphate; Eicosatetraenoyl-CoA; Glycerol 3-phosphate; Hydrogen Ion; LPA(16:0/0:0); NAD; NADH; PA(16:0/18:1(11Z)); Palmityl-CoA; Phosphate; TG(16:0/18:1(11Z)/20:4(8Z,11Z,14Z,17Z)); Water; cis-Vaccenoyl-CoA